A KEGG organism pathway
Organism: Pseudonocardia sp. EC080625-04 (Prokaryotes > Bacteria > Actinomycetota > Pseudonocardia)
Projected from a reference pathway through KEGG orthologs, so not all of it need apply to this organism.

[Reactions]
Formaldehyde => Formate. Formaldehyde + NAD+ + H2O <=> Formate + NADH + H+ (R00604, EC 1.2.1.46). Catalysed by glutathione-independent formaldehyde dehydrogenase: FRP1_10855.
Formaldehyde => Formate. 2 Formaldehyde + H2O <=> Formate + Methanol (R00614, EC 1.2.98.1). Catalysed by formaldehyde dismutase / methanol dehydrogenase: FRP1_00395, FRP1_00630.
2-Chloroethanol => Chloroacetaldehyde. 2-Chloroethanol + 2 Ferricytochrome c <=> Chloroacetaldehyde + 2 Ferrocytochrome c + 2 H+ (R05285, EC 1.1.2.8). Catalysed by alcohol dehydrogenase (cytochrome c): FRP1_13300, FRP1_13940.
Chloroacetaldehyde => Chloroacetic acid. Chloroacetaldehyde + NAD+ + H2O <=> Chloroacetic acid + NADH + H+ (R05286, EC 1.2.1.3). Catalysed by aldehyde dehydrogenase (NAD+): FRP1_04425, FRP1_11310, FRP1_11940, FRP1_21045, FRP1_24970, FRP1_16635, FRP1_16680, FRP1_04875.
Chloroacetic acid => Glycolate. Chloroacetic acid + H2O <=> Glycolate + Hydrochloric acid (R05287, EC 3.8.1.2, 3.8.1.3). Catalysed by 2-haloacid dehalogenase: FRP1_28320, FRP1_14515; haloacetate dehalogenase: FRP1_20015.
trans-3-Chloro-2-propene-1-ol => trans-3-Chloroallyl aldehyde. trans-3-Chloro-2-propene-1-ol + NAD+ <=> trans-3-Chloroallyl aldehyde + NADH + H+ (R05233, EC 1.1.1.1). Catalysed by alcohol dehydrogenase, propanol-preferring: FRP1_04575.
trans-3-Chloroallyl aldehyde => trans-3-Chloroacrylic acid. trans-3-Chloroallyl aldehyde + H2O <=> trans-3-Chloroacrylic acid + 2 H+ (R05237, EC 1.2.1.3). Catalysed by aldehyde dehydrogenase (NAD+): FRP1_04425, FRP1_11310, FRP1_11940, FRP1_21045, FRP1_24970, FRP1_16635, FRP1_16680, FRP1_04875.
cis-3-Chloro-2-propene-1-ol => cis-3-Chloroallyl aldehyde. cis-3-Chloro-2-propene-1-ol + NAD+ <=> cis-3-Chloroallyl aldehyde + NADH + H+ (R05234, EC 1.1.1.1). Catalysed by alcohol dehydrogenase, propanol-preferring: FRP1_04575.
cis-3-Chloroallyl aldehyde => cis-3-Chloroacrylic acid. cis-3-Chloroallyl aldehyde + H2O <=> cis-3-Chloroacrylic acid + 2 H+ (R05238, EC 1.2.1.3). Catalysed by aldehyde dehydrogenase (NAD+): FRP1_04425, FRP1_11310, FRP1_11940, FRP1_21045, FRP1_24970, FRP1_16635, FRP1_16680, FRP1_04875.

This pathway is Chloroalkane and chloroalkene degradation - Pseudonocardia sp. EC080625-04.
KEGG pathway psee00625
Class: Metabolism > Xenobiotics biodegradation and metabolism
